895 (emmaatlls/git_repository_emma): Exchange and demand reactions
Organism: an organism or community that the file does not name
8 reactions.

Boundary reactions, extracellular space, both ways: 5-Dehydro-D-gluconate; Arbutin 6-phosphate; D-Galacturonate; Melibiose; Oxalate; Propanoyl phosphate.
Boundary reactions, cytosol, leaves the system: 5'-deoxyribose; 5-Methylthio-5-deoxy-D-ribulose 1-phosphate.